2702.452 (emmamglass/bacterialvaginosis_interactions): Exchange and demand reactions
Organism: Gardnerella vaginalis
71 reactions.

Boundary reactions, extracellular, both ways: Ca2+; Oxaloacetate; Cl-; dAMP; Na+; K+; FADH2; hexadecanoyl-acp; Malonyl-CoA; TPP; L-Prolinylglycine; 5-Methyltetrahydrofolate; Selenocysteine; fructoselysine; Co3+; L-ala-L-leu; Sphinganine 1-phosphate; Catechol; Ala-Ala; Dethiobiotin; Sulfate; Tetradecenoyl-CoA; Farnesyldiphosphate; Supraene; Tetrathionate; Acetyl-ACP; Mg; L-alanine-D-glutamate-meso-2,6-diaminoheptanedioate-D-alanine; 3MOP; Mn2+; fe3; L-ala-L-gln; Quinolinate; UDP-N-acetylglucosamine; L-Malate; 3-Methyl-2-oxobutanoate; L-ala-L-his; Celloheptaose; Selenite; Farnesylfarnesylgeraniol; L-met-L-ala; Citrate; tetracosanoate; H2O; methymenaquinol 7; H+; Sulfite; L-Alanine; L-Arginine; L-Asparagine; L-Aspartate; L-Cysteine; L-Glutamine; L-Glutamate; Glycine; L-Histidine; L-Isoleucine; L-Leucine; L-Lysine; L-Methionine; L-Phenylalanine; L-Proline; L-Serine; L-Threonine; L-Tryptophan; L-Tyrosine; L-Valine; D-Glucose; Co2+; Fe2+.

Boundary reactions, cytosol, leaves the system: Biomass.